De Novo Triacylglycerol Biosynthesis TG(20:0/20:0/i-20:0) (SMP0105521, PW106562)

Organism: Rattus norvegicus
Category: Metabolic

Summary:
A triglyceride (TG, triacylglycerol, TAG, or triacylglyceride) is an ester derived from glycerol and three fatty acids. Triglycerides are the main constituents of body fat in humans and other animals, as well as vegetable fat. They are also present in the blood to enable the bidirectional transference of adipose fat and blood glucose from the liver, and are a major component of human skin oils (Wikipedia). De novo biosynthesis of triglycerides is also known as the phosphatidic acid pathway, and it is mainly associated with the liver and adipose tissue. All membrane-localized enzymes are coloured dark green in the image. First, dihydroxyacetone phosphate (or glycerone phosphate) from glycolysis is used by the cytosolic enzyme glycerol-3-phosphate dehydrogenase [NAD(+)] to synthesize sn-glycerol 3-phosphate. Second, the mitochondrial outer membrane enzyme glycerol-3-phosphate acyltransferase esterifies an acyl-group to the sn-1 position of sn-glycerol 3-phosphate to form 1-acyl-sn-glycerol 3-phosphate (lysophosphatidic acid or LPA). The next three steps are localized to the endoplasmic reticulum membrane. The enzyme 1-acyl-sn-glycerol-3-phosphate acyltransferase converts LPA into phosphatidic acid (1,2-diacyl-sn-glycerol 3-phosphate) by esterifying an acyl-group to the sn-2 position of the glycerol backbone. Next, magnesium-dependent phosphatidate phosphatase catalyzes the conversion of phosphatidic acid into diacylglycerol. Last, the enzyme diacylglycerol O-acyltransferase synthesizes triacylglycerol from diacylglycerol and a fatty acyl-CoA.

Steps:
1. NADH + Dihydroxyacetone phosphate + Hydrogen Ion => NAD + Glycerol 3-phosphate; enzyme: Glycerol-3-phosphate dehydrogenase [NAD(+)], cytoplasmic (Gpd1l)
2. Eicosanoyl-CoA + Glycerol 3-phosphate => Coenzyme A + LPA(20:0/0:0); enzyme: Glycerol-3-phosphate acyltransferase 2, mitochondrial (Gpat2)
3. Transport: LPA(20:0/0:0) [Mitochondrial Outer Membrane] => LPA(20:0/0:0) [Endoplasmic Reticulum Membrane]
4. Eicosanoyl-CoA + LPA(20:0/0:0) => Coenzyme A + PA(20:0/20:0); enzyme: 1-acylglycerol-3-phosphate O-acyltransferase 1
5. Water + PA(20:0/20:0) => DG(20:0/20:0/0:0) + Phosphate; enzyme: Lipin 2
6. DG(20:0/20:0/0:0) + Isoeicosanoyl-CoA => Coenzyme A + TG(20:0/20:0/i-20:0); enzyme: Diacylglycerol O-acyltransferase (Dgat1)

Linked pathways:
Glycolysis via Dihydroxyacetone phosphate

Proteins:
Glycerol-3-phosphate dehydrogenase [NAD(+)] (Gpd1l, D3ZAP9); Glycerol-3-phosphate acyltransferase 2, mitochondrial (Gpat2, D3ZI76); 1-acylglycerol-3-phosphate O-acyltransferase 1; Lipin 2; Diacylglycerol O-acyltransferase 1 (Dgat1, Q9ERM3)

Metabolites:
Coenzyme A; DG(20:0/20:0/0:0); Dihydroxyacetone phosphate; Eicosanoyl-CoA; Glycerol 3-phosphate; Hydrogen Ion; Isoeicosanoyl-CoA; LPA(20:0/0:0); NAD; NADH; PA(20:0/20:0); Phosphate; TG(20:0/20:0/i-20:0); Water